Cardiolipin Biosynthesis CL(16:0/21:0/i-21:0/23:0) (SMP0207782)

Organism: Homo sapiens
Category: Metabolic

Summary
Cardiolipin (CL) is an important component of the inner mitochondrial membrane where it constitutes about 20% of the total lipid composition. It is essential for the optimal function of numerous enzymes that are involved in mitochondrial energy metabolism (Wikipedia). Cardiolipin biosynthesis occurs mainly in the mitochondria, but there also exists an alternative synthesis route for CDP-diacylglycerol that takes place in the endoplasmic reticulum. This second route may supplement this pathway. All membrane-localized enzymes are coloured dark green in the image. First, dihydroxyacetone phosphate (or glycerone phosphate) from glycolysis is used by the cytosolic enzyme glycerol-3-phosphate dehydrogenase [NAD(+)] to synthesize sn-glycerol 3-phosphate. Second, the mitochondrial outer membrane enzyme glycerol-3-phosphate acyltransferase esterifies an acyl-group to the sn-1 position of sn-glycerol 3-phosphate to form 1-acyl-sn-glycerol 3-phosphate (lysophosphatidic acid or LPA). Third, the enzyme 1-acyl-sn-glycerol-3-phosphate acyltransferase converts LPA into phosphatidic acid (PA or 1,2-diacyl-sn-glycerol 3-phosphate) by esterifying an acyl-group to the sn-2 position of the glycerol backbone. PA is then transferred to the inner mitochondrial membrane to continue cardiolipin synthesis. Fourth, magnesium-dependent phosphatidate cytidylyltransferase catalyzes the conversion of PA into CDP-diacylglycerol. Fifth, CDP-diacylglycerol--glycerol-3-phosphate 3-phosphatidyltransferase synthesizes phosphatidylglycerophosphate (PGP). Sixth, phosphatidylglycerophosphatase and protein-tyrosine phosphatase dephosphorylates PGP to form phosphatidylglycerol (PG). Last, cardiolipin synthase catalyzes the synthesis of cardiolipin by transferring a phosphatidyl group from a second CDP-diacylglycerol to PG. It requires a divalent metal cation cofactor.

References
PMID 16678169, PMID 21173190, PMID 22409430, PMID 16460752, PMID 24549054, PMID 7772607, PMID 14702039, PMID 17974005